# Cardiolipin Biosynthesis CL(18:1(9Z)/20:3(11Z,14Z,17Z)/18:4(6Z,9Z,12Z,15Z)/18:4(6Z,9Z,12Z,15Z)) (SMP0215429, PW217122)

Organism: Homo sapiens
Category: Metabolic

## Reactions among these elements
1. Dihydroxyacetone phosphate + NADH => Glycerol 3-phosphate + NAD; enzyme: Glycerol-3-phosphate dehydrogenase [NAD(+)], cytoplasmic (GPD1)
2. Oleoyl-CoA + Glycerol 3-phosphate => Coenzyme A + LysoPA(18:1(9Z)/0:0); enzyme: Glycerol-3-phosphate acyltransferase (GPAM), glycerol-3-phosphate acyltransferase

## Proteins
Glycerol-3-phosphate dehydrogenase [NAD(+)], cytoplasmic (GPD1, P21695); 1-Acyl-sn-glycerol-3-phosphate acyltransferase epsilon (AGPAT5, Q9NUQ2); Phosphatidate cytidylyltransferase 2 (CDS2, O95674); CDP-diacylglycerol--glycerol-3-phosphate 3-phosphatidyltransferase, mitochondrial (PGS1, Q32NB8); Phosphatidylglycerophosphatase and protein-tyrosine phosphatase 1 (PTPMT1, Q8WUK0); Cardiolipin synthase (CRLS1, Q9UJA2); Glycerol-3-phosphate acyltransferase

## Genes in the diagram
GPAM

## Metabolites
Coenzyme A; Cytidine monophosphate; Cytidine triphosphate; Dihydroxyacetone phosphate; Eicosatrienoyl-CoA; Glycerol 3-phosphate; Hydrogen Ion; LysoPA(18:1(9Z)/0:0); NAD; NADH; Oleoyl-CoA; PG(16:0/16:0); Phosphate; Pyrophosphate; Water

## Summary
Cardiolipin (CL) is an important component of the inner mitochondrial membrane where it constitutes about 20% of the total lipid composition. It is essential for the optimal function of numerous enzymes that are involved in mitochondrial energy metabolism (Wikipedia). Cardiolipin biosynthesis occurs mainly in the mitochondria, but there also exists an alternative synthesis route for CDP-diacylglycerol that takes place in the endoplasmic reticulum. This second route may supplement this pathway. All membrane-localized enzymes are coloured dark green in the image. First, dihydroxyacetone phosphate (or glycerone phosphate) from glycolysis is used by the cytosolic enzyme glycerol-3-phosphate dehydrogenase [NAD(+)] to synthesize sn-glycerol 3-phosphate. Second, the mitochondrial outer membrane enzyme glycerol-3-phosphate acyltransferase esterifies an acyl-group to the sn-1 position of sn-glycerol 3-phosphate to form 1-acyl-sn-glycerol 3-phosphate (lysophosphatidic acid or LPA). Third, the enzyme 1-acyl-sn-glycerol-3-phosphate acyltransferase converts LPA into phosphatidic acid (PA or 1,2-diacyl-sn-glycerol 3-phosphate) by esterifying an acyl-group to the sn-2 position of the glycerol backbone. PA is then transferred to the inner mitochondrial membrane to continue cardiolipin synthesis. Fourth, magnesium-dependent phosphatidate cytidylyltransferase catalyzes the conversion of PA into CDP-diacylglycerol. Fifth, CDP-diacylglycerol--glycerol-3-phosphate 3-phosphatidyltransferase synthesizes phosphatidylglycerophosphate (PGP). Sixth, phosphatidylglycerophosphatase and protein-tyrosine phosphatase dephosphorylates PGP to form phosphatidylglycerol (PG). Last, cardiolipin synthase catalyzes the synthesis of cardiolipin by transferring a phosphatidyl group from a second CDP-diacylglycerol to PG. It requires a divalent metal cation cofactor.

## References
PMID 16678169, PMID 21173190, PMID 22409430, PMID 16460752, PMID 24549054, PMID 7772607, PMID 14702039, PMID 17974005